AGORA2 Salmonella enterica subsp enterica serovar Mississippi str 2010K 1406: Selenoamino acid metabolism
Organism: Salmonella enterica subsp enterica serovar Mississippi str 2010K 1406
3 reactions and 4 genes.

reaction | equation | compartment | EC | gene rule | PMID
Se-Adenosylselenohomocysteine Hydrolase | Water + Se-Adenosylselenohomocysteine → Adenosine + Selenohomocysteine | cytosol | 3.3.1.1 | WP_001007166.1 | -
Selenophosphate Synthase | ATP + Water + Selenide → AMP + hydrogenphosphate + Selenophosphate | cytosol | 2.7.9.3 | B389_RS0101180 or WP_001639114.1 | -
selenocysteine synthase | Selenophosphate + L-Seryl-tRNA(Sec) → proton + hydrogenphosphate + L-Selenocysteinyl-tRNA(Sec) | cytosol | 2.9.1.1 | WP_000933991.1 | -

Genes: WP_001007166.1, WP_000933991.1, B389_RS0101180, WP_001639114.1